# Pantothenate and CoA biosynthesis - Cupriavidus sp. Agwp_2
KEGG pathway cupa00770
Organism: Cupriavidus sp. Agwp_2 (Prokaryotes > Bacteria > Betaproteobacteria > Cupriavidus)
Genes are placed on KEGG's reference pathway by orthology. The organism may not use every step.
Class: Metabolism > Metabolism of cofactors and vitamins

[Coenzyme A biosynthesis, pantothenate => CoA (module M00120, partly present)]
(1) Pantothenate => D-4'-Phosphopantothenate. ATP + Pantothenate <=> ADP + D-4'-Phosphopantothenate (R03018, EC 2.7.1.33). Catalysed by type III pantothenate kinase: LPA45_00470.
(2) D-4'-Phosphopantothenate => (R)-4'-Phosphopantothenoyl-L-cysteine. CTP + D-4'-Phosphopantothenate + L-Cysteine <=> CMP + Diphosphate + (R)-4'-Phosphopantothenoyl-L-cysteine (R04231, EC 6.3.2.5). Catalysed by phosphopantothenoylcysteine decarboxylase / phosphopantothenate---cysteine ligase: coaBC (LPA45_14115).
(3) (R)-4'-Phosphopantothenoyl-L-cysteine => Pantetheine 4'-phosphate. (R)-4'-Phosphopantothenoyl-L-cysteine <=> Pantetheine 4'-phosphate + CO2 (R03269, EC 4.1.1.36). Catalysed by phosphopantothenoylcysteine decarboxylase / phosphopantothenate---cysteine ligase: coaBC.
(4) Pantetheine 4'-phosphate <=> Dephospho-CoA. ATP + Pantetheine 4'-phosphate <=> Diphosphate + Dephospho-CoA (R03035, EC 2.7.7.3). Catalysed by pantetheine-phosphate adenylyltransferase: coaD (LPA45_01630).
(5) Dephospho-CoA => CoA. ATP + Dephospho-CoA <=> ADP + CoA (R00130, EC 2.7.1.24). Catalysed by dephospho-CoA kinase: coaE (LPA45_15210).

[Pantothenate biosynthesis, valine/L-aspartate => pantothenate (module M00119, partly present)]
(1) L-Valine <=> 3-Methyl-2-oxobutanoic acid. L-Valine + 2-Oxoglutarate <=> 3-Methyl-2-oxobutanoic acid + L-Glutamate (R01214, EC 2.6.1.42). Catalysed by branched-chain amino acid aminotransferase: LPA45_02715.
(2) 3-Methyl-2-oxobutanoic acid => 2-Dehydropantoate. 5,10-Methylenetetrahydrofolate + 3-Methyl-2-oxobutanoic acid + H2O <=> Tetrahydrofolate + 2-Dehydropantoate (R01226, EC 2.1.2.11). Catalysed by 3-methyl-2-oxobutanoate hydroxymethyltransferase: panB (LPA45_14300).
(3) 2-Dehydropantoate <=> (R)-Pantoate. (R)-Pantoate + NADP+ <=> 2-Dehydropantoate + NADPH + H+ (R02472, EC 1.1.1.169). Catalysed by 2-dehydropantoate 2-reductase: LPA45_07935, LPA45_29940.
(4) New starting compound: L-Aspartate => beta-Alanine. Reaction R00489. No gene is listed for this step.
(5) (R)-Pantoate + beta-Alanine => Pantothenate. ATP + (R)-Pantoate + beta-Alanine <=> AMP + Diphosphate + Pantothenate (R02473, EC 6.3.2.1). Catalysed by pantoate--beta-alanine ligase: panC (LPA45_13655).

[Further reactions]
- 3-Aminopropanal => beta-Alanine. 3-Aminopropanal + NAD+ + H2O <=> beta-Alanine + NADH + H+ (R00904, EC 1.2.1.3). Catalysed by aldehyde dehydrogenase (NAD+): LPA45_03630, LPA45_08260, LPA45_08830, LPA45_18325.
- CoA + Apo-[acyl-carrier protein] => Acyl-carrier protein + Adenosine 3',5'-bisphosphate. CoA + Apo-[acyl-carrier protein] <=> Adenosine 3',5'-bisphosphate + Acyl-carrier protein (R01625, EC 2.7.8.7). Catalysed by holo-[acyl-carrier protein] synthase: acpS (LPA45_11740).
- Pyruvate => (S)-2-Acetolactate. (S)-2-Acetolactate + CO2 <=> 2 Pyruvate (R00226, EC 2.2.1.6). Catalysed by acetolactate synthase I/II/III large subunit: LPA45_04685, LPA45_10190, LPA45_23685, LPA45_24255; acetolactate synthase I/III small subunit: ilvN (LPA45_04690).
- (S)-2-Acetolactate => (R)-2,3-Dihydroxy-3-methylbutanoate. (R)-2,3-Dihydroxy-3-methylbutanoate + NADP+ <=> (S)-2-Acetolactate + NADPH + H+ (R04439, EC 1.1.1.86). Catalysed by ketol-acid reductoisomerase: ilvC (LPA45_04695), ilvC (LPA45_29575).
- (R)-2,3-Dihydroxy-3-methylbutanoate => 3-Methyl-2-oxobutanoic acid. (R)-2,3-Dihydroxy-3-methylbutanoate <=> 3-Methyl-2-oxobutanoic acid + H2O (R04441, EC 4.2.1.9). Catalysed by dihydroxy-acid dehydratase: ilvD (LPA45_13805), ilvD (LPA45_19310), LPA45_32765.
- 5,6-Dihydrouracil => 3-Ureidopropionate. 5,6-Dihydrouracil + H2O <=> 3-Ureidopropionate (R02269, EC 3.5.2.2). Catalysed by dihydropyrimidinase: hydA (LPA45_14255).
- 3-Ureidopropionate => beta-Alanine. 3-Ureidopropionate + H2O <=> beta-Alanine + CO2 + Ammonia (R00905, EC 3.5.1.6). Catalysed by beta-ureidopropionase / N-carbamoyl-L-amino-acid hydrolase: LPA45_06655, LPA45_22180, LPA45_22855.
- Pantetheine => Pantetheine 4'-phosphate. ATP + Pantetheine <=> ADP + Pantetheine 4'-phosphate (R02971, EC 2.7.1.33). Catalysed by type III pantothenate kinase: LPA45_00470.
- N-((R)-Pantothenoyl)-L-cysteine => (R)-4'-Phosphopantothenoyl-L-cysteine. ATP + N-((R)-Pantothenoyl)-L-cysteine <=> ADP + (R)-4'-Phosphopantothenoyl-L-cysteine (R04391, EC 2.7.1.33). Catalysed by type III pantothenate kinase: LPA45_00470.

[Modules complete in this genome]
- Valine/isoleucine biosynthesis, pyruvate => valine / 2-oxobutanoate => isoleucine (M00019)
